Exchange and demand reactions in an organism or community that the file does not name
Subsystem of iCyc792 (Fxe/biomodels), a genome-scale metabolic model of an organism or community that the file does not name. It holds 56 reactions.

Boundary reactions, extracellular, both ways: CO2; H+; H2O; H2CO3; Mg; NH3; Photosystem 1 photon; Photosystem 2 photon; Phosphate; Sulfate; Na+; Nitrate; Ca2+; Co2+; Cu2+; Fe2+; fe3; K+; Mn2+; Molybdate; Ni2+; Zn2+.
Boundary reactions, extracellular, leaves the system: CO; O2; D-Glucose; Formate; N-Acetyl-D-mannosamine; D-Alanine; S-Adenosyl-L-methionine; Arsenite; L-Asparagine; L-Aspartate; Ethanol; Galactose; D-Glutamate; Glycine; Glycerol; Glycolate; H2; H2S; L-Isoleucine; L-Alanine; L-Glutamate; L-Glutamine; L-Leucine; L-Proline; D-Lactate; L-Lactate; D-Methionine; L-Methionine; N2; Nitrite; L-Valine; tungstate; Thyminose.
Boundary reactions, cytosol, leaves the system: Glycogen.